# Propanoate metabolism - Escherichia coli O18:K1:H7 IHE3034 (ExPEC)
KEGG pathway eih00640
Organism: Escherichia coli O18:K1:H7 IHE3034 (ExPEC) (Prokaryotes > Bacteria > Enterobacteria > Escherichia)
Derived from the reference map by orthology, which does not show that the pathway is active here.
Class: Metabolism > Carbohydrate metabolism

Reactions
Propenoyl-CoA <=> 3-Hydroxypropionyl-CoA. 3-Hydroxypropionyl-CoA <=> Propenoyl-CoA + H2O (R03045, EC 4.2.1.17). Catalysed by 3-hydroxyacyl-CoA dehydrogenase / enoyl-CoA hydratase / 3-hydroxybutyryl-CoA epimerase: fadJ (ECOK1_2622); 3-hydroxyacyl-CoA dehydrogenase / enoyl-CoA hydratase / 3-hydroxybutyryl-CoA epimerase / enoyl-CoA isomerase: fadB (ECOK1_4315).
(R)-Methylmalonyl-CoA <=> Succinyl-CoA (R00833, EC 5.4.99.2). Catalysed by methylmalonyl-CoA mutase: ECOK1_3304.
Oxaloacetate + Propanoyl-CoA <=> 2-Methylcitrate. 2-Methylcitrate + CoA <=> Propanoyl-CoA + Oxaloacetate + H2O (R00931, EC 2.3.3.5). Catalysed by 2-methylcitrate synthase: prpC (ECOK1_0329).
2-Methylcitrate => (Z)-But-2-ene-1,2,3-tricarboxylate. 2-Methylcitrate <=> (Z)-But-2-ene-1,2,3-tricarboxylate + H2O (R04424, EC 4.2.1.79). Catalysed by 2-methylcitrate dehydratase: prpD (ECOK1_0330).
(Z)-But-2-ene-1,2,3-tricarboxylate <=> (2S,3R)-3-Hydroxybutane-1,2,3-tricarboxylate. (2S,3R)-3-Hydroxybutane-1,2,3-tricarboxylate <=> (Z)-But-2-ene-1,2,3-tricarboxylate + H2O (R04425, EC 4.2.1.99). Catalysed by aconitate hydratase 2 / 2-methylisocitrate dehydratase: acnB (ECOK1_0120).
(2S,3R)-3-Hydroxybutane-1,2,3-tricarboxylate <=> Succinate. (2S,3R)-3-Hydroxybutane-1,2,3-tricarboxylate <=> Pyruvate + Succinate (R00409, EC 4.1.3.30). Catalysed by methylisocitrate lyase: prpB (ECOK1_0328).
Propanoyl-CoA <=> Propionyladenylate. Propionyladenylate + CoA <=> AMP + Propanoyl-CoA (R00926, EC 6.2.1.1, 6.2.1.17). Catalysed by acetyl-CoA synthetase: acsA (ECOK1_4574); propionyl-CoA synthetase: prpE (ECOK1_0331).
Propionyladenylate <=> Propanoate. ATP + Propanoate <=> Diphosphate + Propionyladenylate (R01354, EC 6.2.1.1, 6.2.1.17). Catalysed by acetyl-CoA synthetase: acsA; propionyl-CoA synthetase: prpE.
Propanoyl phosphate <=> Propanoyl-CoA. Propanoyl-CoA + Orthophosphate <=> Propanoyl phosphate + CoA (R00921, EC 2.3.1.8). Catalysed by phosphate acetyltransferase: pta (ECOK1_2530).
2-Oxobutanoate <=> Propanoyl-CoA. 2-Oxobutanoate + CoA <=> Propanoyl-CoA + Formate (R06987, EC 2.3.1.54). Catalysed by formate C-acetyltransferase: pflB (ECOK1_0970), pflB (ECOK1_3541).
Enzyme N6-(dihydrolipoyl)lysine => Enzyme N6-(lipoyl)lysine. Enzyme N6-(dihydrolipoyl)lysine + NAD+ <=> Enzyme N6-(lipoyl)lysine + NADH + H+ (R07618, EC 1.8.1.4). Catalysed by dihydrolipoyl dehydrogenase: lpdA (ECOK1_0118), lpdA (ECOK1_4549).
Propanoate <=> Propanoyl-CoA. Acetyl-CoA + Propanoate <=> Acetate + Propanoyl-CoA (R00928, EC 2.8.3.1). Catalysed by propionate CoA-transferase: ECOK1_4540, ECOK1_4721.
Propanoate <=> Propanoyl phosphate. ATP + Propanoate <=> ADP + Propanoyl phosphate (R01353, EC 2.7.2.1, 2.7.2.15). Catalysed by acetate kinase: ackA (ECOK1_2529); propionate kinase: tdcD (ECOK1_3542).
Propenoyl-CoA => Propanoyl-CoA. Propanoyl-CoA + NADP+ <=> Propenoyl-CoA + NADPH + H+ (R00919, EC 1.3.1.-). Catalysed by acrylyl-CoA reductase (NADPH): ECOK1_3665.
beta-Alanine <=> 3-Oxopropanoate. beta-Alanine + 2-Oxoglutarate <=> 3-Oxopropanoate + L-Glutamate (R00908, EC 2.6.1.19). Catalysed by 4-aminobutyrate aminotransferase / (S)-3-amino-2-methylpropionate transaminase / 5-aminovalerate transaminase: gabT (ECOK1_3028).
Acetyl-CoA => Malonyl-CoA. ATP + Acetyl-CoA + HCO3- <=> ADP + Orthophosphate + Malonyl-CoA (R00742, EC 6.4.1.2). Catalysed by acetyl-CoA carboxylase, biotin carboxylase subunit: accC (ECOK1_3668); acetyl-CoA carboxylase carboxyl transferase subunit alpha: accA (ECOK1_0186); acetyl-CoA carboxylase carboxyl transferase subunit beta: accD (ECOK1_2549); acetyl-CoA carboxylase biotin carboxyl carrier protein: accB (ECOK1_3667).
Succinate <=> Succinyl-CoA. ATP + Succinate + CoA <=> ADP + Orthophosphate + Succinyl-CoA (R00405, EC 6.2.1.5). Catalysed by succinyl-CoA synthetase alpha subunit: sucD (ECOK1_0728), sucD (ECOK1_4551); succinyl-CoA synthetase beta subunit: sucC (ECOK1_0727), ECOK1_4550.
2-Hydroxybutanoic acid <=> 2-Oxobutanoate. 2-Hydroxybutanoic acid + NAD+ <=> 2-Oxobutanoate + NADH + H+ (R01000, EC 1.1.1.27). Catalysed by L-lactate dehydrogenase: ECOK1_4554.
Glycerone phosphate => Methylglyoxal. Glycerone phosphate <=> Methylglyoxal + Orthophosphate (R01016, EC 4.2.3.3). Catalysed by methylglyoxal synthase: mgsA (ECOK1_1023).
Methylglyoxal => Hydroxyacetone. Methylglyoxal + NADPH + H+ <=> Hydroxyacetone + NADP+ (R02528, EC 1.1.1.-). Catalysed by NADP-dependent alcohol dehydrogenase: yqhD (ECOK1_3427).
Hydroxyacetone => Propane-1,2-diol. Propane-1,2-diol + NAD+ <=> Hydroxyacetone + NADH + H+ (R10717, EC 1.1.1.6). Catalysed by glycerol dehydrogenase: ECOK1_4828, gldA (ECOK1_4418).
Propane-1,2-diol <=> (S)-Lactaldehyde. Propane-1,2-diol + NAD+ <=> (S)-Lactaldehyde + NADH + H+ (R02257, EC 1.1.1.77). Catalysed by lactaldehyde reductase: fucO (ECOK1_3175).
Methylglyoxal => Hydroxyacetone. Methylglyoxal + NADH + H+ <=> Hydroxyacetone + NAD+ (R10718, EC 1.1.1.-). Catalysed by methylglyoxal reductase: ECOK1_1890.
(S)-Lactaldehyde <=> Methylglyoxal. (S)-Lactaldehyde + NAD+ <=> Methylglyoxal + NADH + H+ (R10715, EC 1.1.1.6). Catalysed by glycerol dehydrogenase: ECOK1_4828, gldA.
(S)-Lactate <=> Lactoyl-CoA. Lactoyl-CoA + Propanoate <=> (S)-Lactate + Propanoyl-CoA (R01449, EC 2.8.3.1). Catalysed by propionate CoA-transferase: ECOK1_4540, ECOK1_4721.

Modules complete in this genome
Methylcitrate cycle (M00982)
